Lactobacillus rhamnosus L35 (Tjmoutinho/Lactobacillus): Glyoxylate and dicarboxylate metabolism
Organism: Lacticaseibacillus rhamnosus
8 reactions and 9 genes.
The model file names no subsystems; reactions are grouped by the subsystem or pathway that their identifiers have in BiGG, VMH, KEGG or MetaCyc, so a group may be only a fragment of its pathway.

- NAD + Glycerate ⇌ NADH + H+ + Tartronate semialdehyde in the cytosol. (R)-Glycerate:NAD+ oxidoreductase (EC 1.1.1.60), encoded by 1390383_._3_._peg_._2152 or 1390383_._3_._peg_._2152.
- NADP + Glycerate ⇌ NADPH + H+ + Tartronate semialdehyde in the cytosol. (R)-Glycerate:NADP+ oxidoreductase (EC 1.1.1.60), encoded by 1390383_._3_._peg_._2152 or 1390383_._3_._peg_._2152.
- NAD + Glycine + Tetrahydrofolate ⇌ NADH + CO2 + NH3 + 5-10-Methylenetetrahydrofolate in the cytosol. glycine synthase (EC 1.4.4.2, 1.8.1.4, 2.1.2.10), encoded by 1390383_._3_._peg_._700.
- 4-Hydroxy-2-oxoglutarate ⇌ Pyruvate + Glyoxalate in the cytosol. 4-hydroxy-2-oxoglutarate glyoxylate-lyase (pyruvate-forming) (EC 4.1.3.16, 4.1.3.42), encoded by ((1390383_._3_._peg_._2367 or 1390383_._3_._peg_._2375 or 1390383_._3_._peg_._2651) and (1390383_._3_._peg_._2375 or 1390383_._3_._peg_._2651)) or (1390383_._3_._peg_._2375 or 1390383_._3_._peg_._2651).
- NADP + Glycolate ⇌ NADPH + Glyoxalate + H+ in the cytosol. Glycolate:NADP+ oxidoreductase (EC 1.1.1.26, 1.1.1.79), encoded by 1390383_._3_._peg_._2208 and 1390383_._3_._peg_._2208.
- NAD + Glycolate ⇌ NADH + Glyoxalate + H+ in the cytosol. Glycolate:NAD+ oxidoreductase (EC 1.1.1.26, 1.1.1.29, 1.1.99.14), encoded by (1390383_._3_._peg_._2208 and 1390383_._3_._peg_._2208) or 1390383_._3_._peg_._2208.
- H2O + 2-Phosphoglycolate → Phosphate + Glycolate in the cytosol. 2-Phosphoglycolate phosphohydrolase (EC 3.1.3.18), encoded by 1390383_._3_._peg_._1758.
- H+ + Hydroxypyruvate ⇌ CO2 + Glycolaldehyde in the cytosol. hydroxypyruvate carboxy-lyase (glycolaldehyde-forming) (EC 4.1.1.40), encoded by 1390383_._3_._peg_._1244 or 1390383_._3_._peg_._1245.